One subsystem of Methanobrevibacter_smithii_ATCC_35061_SEED_model (Waschina/gapseqEval), a genome-scale metabolic model of Methanobrevibacter smithii ATCC 35061: 4 reactions and 4 genes.
The model file names no subsystems; reactions are grouped by the subsystem or pathway that their identifiers have in BiGG, VMH, KEGG or MetaCyc, so a group may be only a fragment of its pathway.

1. dTTP:alpha-D-glucose-1-phosphate thymidylyltransferase, EC 2.7.7.24
   Glucose-1-phosphate + TTP <-> PPi + dTDPglucose  (cytosol_0)
   Genes: fig|420247.28.peg.1304

2. dTDPglucose 4,6-hydro-lyase, EC 4.2.1.46
   dTDPglucose -> H2O + dTDP-4-oxo-6-deoxy-D-glucose  (cytosol_0)
   Genes: fig|420247.28.peg.1306

3. dTDP-4-dehydro-6-deoxy-D-glucose 3,5-epimerase, EC 5.1.3.13
   dTDP-4-oxo-6-deoxy-D-glucose <-> dTDP-4-oxo-L-rhamnose  (cytosol_0)
   Genes: fig|420247.28.peg.1305

4. dTDP-6-deoxy-L-mannose:NADP+ 4-oxidoreductase, EC 1.1.1.133
   NADP + dTDP-rhamnose <-> NADPH + H+ + dTDP-4-oxo-L-rhamnose  (cytosol_0)
   Genes: fig|420247.28.peg.1301 or fig|420247.28.peg.1301

Subsystem: Streptomycin biosynthesis